Alternate Carbon and Nitrogen source, Amines and Polyamines Metabolism in an organism or community that the file does not name
Subsystem of SRR9274816.asm1 (Gibbons-Lab/2021_microbiome_course_data), a genome-scale metabolic model of an organism or community that the file does not name. It holds 10 reactions and 1 gene.
The model file names no subsystems; reactions are grouped by the subsystem or pathway that their identifiers have in BiGG, VMH, KEGG or MetaCyc, so a group may be only a fragment of its pathway.

- Betaine aldehyde + H2O + Nicotinamide adenine dinucleotide phosphate -> Glycine betaine + 2 H+ + Nicotinamide adenine dinucleotide phosphate - reduced in the cytosol. Betaine-aldehyde dehydrogenase (EC 1.2.1.8), no gene assigned. Rhea 30067, 30068; KEGG R02566; MetaNetX MNXR96238.
- Glycine betaine + H2O + O2 -> N,N-Dimethylglycine + Formaldehyde + Hydrogen peroxide in the cytosol. Glycine betaine demethylase, encoded by k141_9_26.
- N,N-Dimethylglycine + H2O + Nicotinamide adenine dinucleotide <-> Formaldehyde + H+ + Nicotinamide adenine dinucleotide - reduced + Sarcosine in the cytosol. Dimethylglycine dehydrogenase, no gene assigned.
- O2 + Sarcosine + 5,6,7,8-Tetrahydrofolate -> Glycine + Hydrogen peroxide + 5,10-Methylenetetrahydrofolate in the cytosol. Sarcosine oxidase  tetrahydrofolate dependent, no gene assigned.
- Choline sulfate + H2O -> Choline + H+ + Sulfate in the cytosol. CHOLINE-SULFATASE-RXN (EC 3.1.6.6), no gene assigned. Rhea 20820, 20821; KEGG R01028; MetaNetX MNXR96704.
- Creatine cytosol + H2O -> Sarcosine + Urea in the cytosol. Creatinase, no gene assigned.
- L-Carnitine + Nicotinamide adenine dinucleotide -> 3 dehydrocarnitine + H+ + Nicotinamide adenine dinucleotide - reduced in the cytosol. Carnitine 3 dehydrogenase, no gene assigned.
- 3 dehydrocarnitine + Succinyl-CoA -> 3 dehydrocarnitine coenzyme A + Succinate in the cytosol. 3 oxoacid CoA transferase  Succinyl CoA dehydrocarnitine, no gene assigned.
- Coenzyme A + 3 dehydrocarnitine coenzyme A <-> Acetyl-CoA + Glycine betaine coenzyme A in the cytosol. Glycine betaine CoA C acetyltransferase, no gene assigned.
- Glycine betaine coenzyme A + H2O -> Coenzyme A + Glycine betaine + H+ in the cytosol. Glycine betaine CoA thioesterase, no gene assigned.